585528.19 (emmamglass/bacterialvaginosis_interactions): genome-scale metabolic model of Gardnerella vaginalis ATCC 14018 = JCM 11026
File 585528.19.sbml in the GitHub repository emmamglass/bacterialvaginosis_interactions.

The model has 779 reactions, 848 metabolites and 413 genes. Metabolites by compartment: cytosol 775, extracellular 73.
The model file names no subsystems; reactions are grouped by the subsystem or pathway that their identifiers have in BiGG, VMH, KEGG or MetaCyc, so a group may be only a fragment of its pathway.

Subsystems (reactions, genes):
- Reactions with no subsystem: 91, 48
- Exchange and demand reactions: 74, 0
- Transport: 65, 0
- Purine metabolism: 61, 52
- Pyrimidine metabolism: 34, 34
- Fatty acid biosynthesis: 33, 6
- Metabolism of xenobiotics by cytochrome P450: 20, 2
- Glycolysis / Gluconeogenesis: 18, 31
- Pentose phosphate pathway: 16, 21
- Cysteine and methionine metabolism: 15, 17
- Arginine and proline metabolism: 14, 12
- Phenylalanine, tyrosine and tryptophan biosynthesis: 14, 12
- One carbon pool by folate: 14, 10
- Nicotinate and nicotinamide metabolism: 13, 14
- Starch and sucrose metabolism: 13, 18
- Amino sugar and nucleotide sugar metabolism: 13, 12
- Glycine, serine and threonine metabolism: 10, 11
- Alanine, aspartate and glutamate metabolism: 10, 13
- Porphyrin and chlorophyll metabolism: 9, 9
- Pantothenate and CoA biosynthesis: 9, 6
- Terpenoid backbone biosynthesis: 9, 6
- Peptidoglycan biosynthesis: 8, 6
- Folate biosynthesis: 8, 5
- Thiamine metabolism: 8, 7
- Galactose metabolism: 7, 17
- Ubiquinone and other terpenoid-quinone biosynthesis: 7, 4
- Fructose and mannose metabolism: 7, 7
- Glycerophospholipid metabolism: 7, 6
- Pentose and glucuronate interconversions: 7, 7
- Glycerolipid metabolism: 6, 7
- Phenylalanine metabolism: 6, 10
- Streptomycin biosynthesis: 6, 11
- Drug metabolism - other enzymes: 6, 5
- Propanoate metabolism: 5, 6
- Tyrosine metabolism: 5, 5
- Aminobenzoate degradation: 4, 5
- Selenocompound metabolism: 4, 11
- Valine, leucine and isoleucine degradation: 4, 3
- Primary bile acid biosynthesis: 4, 1
- Riboflavin metabolism: 4, 3
- Sphingolipid metabolism: 4, 5
- Drug metabolism - cytochrome P450: 4, 2
- Pyruvate metabolism: 4, 4
- Lysine biosynthesis: 3, 5
- Citrate cycle (TCA cycle): 3, 3
- D-Glutamine and D-glutamate metabolism: 3, 4
- Carbon fixation in photosynthetic organisms: 3, 3
- Methane metabolism: 3, 3
- Taurine and hypotaurine metabolism: 3, 2
- Valine, leucine and isoleucine biosynthesis: 3, 3
- Glyoxylate and dicarboxylate metabolism: 3, 4
- Vitamin B6 metabolism: 3, 2
- Nitrogen metabolism: 3, 5
- Aminoacyl-tRNA biosynthesis: 2, 4
- Cyanoamino acid metabolism: 2, 2
- Tryptophan metabolism: 2, 3
- Chloroalkane and chloroalkene degradation: 2, 3
- Naphthalene degradation: 2, 2
- Fatty Acid Degradation: 2, 3
- Butanoate metabolism: 2, 2
- Biotin metabolism: 2, 2
- Glutathione metabolism: 2, 1
- D-Alanine metabolism: 2, 4
- Inositol phosphate metabolism: 2, 1
- archaetidylserine and archaetidylethanolamine biosynthesis: 2, 0
- hypotaurine degradation: 2, 0
- pyoverdine I biosynthesis: 2, 0
- Carotenoid biosynthesis: 2, 0
- Chlorocyclohexane and chlorobenzene degradation: 1, 1
- molybdenum cofactor biosynthesis: 1, 3
- Phenylpropanoid biosynthesis: 1, 2
- Retinol metabolism: 1, 1
- superpathway of seleno-compound metabolism: 1, 2
- base-degraded thiamine salvage: 1, 1
- Glycosphingolipid biosynthesis - ganglio series: 1, 3
- Fatty acid elongation: 1, 1
- Sulfur metabolism: 1, 1
- lactose degradation II: 1, 3
- ribose phosphorylation: 1, 1
- Limonene and pinene degradation: 1, 1
- Caprolactam degradation: 1, 1
- Biosynthesis of ansamycins: 1, 1
- phenazine-1-carboxylate biosynthesis: 1, 1
- Styrene degradation: 1, 2
- Biosynthesis of unsaturated fatty acids: 1, 1
- cyanate degradation: 1, 2
- S-methyl-5'-thioadenosine degradation III: 1, 1
- enterobacterial common antigen biosynthesis: 1, 1
- Histidine metabolism: 1, 1
- Ascorbate and aldarate metabolism: 1, 1
- Synthesis and degradation of ketone bodies: 1, 1
- Steroid hormone biosynthesis: 1, 1
- Butirosin and neomycin biosynthesis: 1, 1
- indole-3-acetate degradation: 1, 0
- assimilatory sulfate reduction II: 1, 0
- cellulose degradation I (cellulosome): 1, 0
- fructoselysine and psicoselysine degradation: 1, 0
- sphingolipid recycling and degradation (yeast): 1, 0
- pyridoxal 5'-phosphate biosynthesis II: 1, 0
- poly(ribitol phosphate) wall teichoic acid biosynthesis I (B. subtilis): 1, 0
- L-proline biosynthesis II (from arginine): 1, 0
- superpathway of ergosterol biosynthesis I: 1, 0
- L-methionine biosynthesis IV (archaea): 1, 0
- superpathway of phospholipid biosynthesis I (bacteria): 1, 0
- hydrogen production I: 1, 0
- iron reduction and absorption: 1, 0
- 1,3-propanediol biosynthesis (engineered): 1, 0

Biomass reaction Biomass Reaction: 0.4 Protein biosynthesis + 0.15 RNA transcription + 0.05 DNA replication + 0.05 Lipid + 0.2 Cell Wall polymer + 0.2 Cofactor Pool + 20 H2O + 20 ATP => Biomass + 20 ADP + 20 Phosphate